CL_bin_2_pep (JianfengLiu1/Biohydrogen_GEMs_iMeta): Terpenoid backbone biosynthesis
Organism: an organism or community that the file does not name
3 reactions and 2 genes.
The model file names no subsystems; reactions are grouped by the subsystem or pathway that their identifiers have in BiGG, VMH, KEGG or MetaCyc, so a group may be only a fragment of its pathway.

1. Geranylgeranyltranstransferase, EC 2.5.1.81
   Geranylgeranyl diphosphate + Isopentenyl diphosphate => All trans Pentaprenyl diphosphate + Diphosphate  (cytosol)
   Genes: CL_bin_2_GM000244

2. Trans pentaprenyltranstransferase, EC 2.5.1.-
   Isopentenyl diphosphate + All trans Pentaprenyl diphosphate => All trans Hexaprenyl diphosphate + Diphosphate  (cytosol)

3. MECDPDH4E
   2-C-methyl-D-erythritol 2,4-cyclodiphosphate + Reduced ferredoxin + H+ <=> Oxidized ferredoxin + 1-hydroxy-2-methyl-2-(E)-butenyl 4-diphosphate + H2O  (cytosol)
   Genes: CL_bin_2_GM000408